Phenylalanine, tyrosine and tryptophan biosynthesis in Acidithiobacillus ferrooxidans (strain ATCC 53993)
Subsystem of Path2Models BMID000000140421, a genome-scale metabolic model of Acidithiobacillus ferrooxidans (strain ATCC 53993). It holds 29 reactions and 39 genes.
The model assigns no subsystems; reactions are grouped by the KEGG pathway of their KEGG reaction, so a group may be only a fragment of its pathway. Arrows are two-way because the pipeline did not curate directions.

1. L-serine hydro-lyase [adding 1-C-(indol-3-yl)glycerol 3-phosphate; L-tryptophan and glyceraldehyde-3-phosphate-forming] (MNXR5139_i), EC 4.2.1.20
   H2O + D-glyceraldehyde 3-phosphate + L-tryptophan zwitterion <-> L-serine + (1S,2R)-1-C-(indol-3-yl)glycerol 3-phosphate(2-)  (intracellular)
   Genes: Lferr_1726 or Lferr_1727 or MetaCyc_GHE0_1760_MONOMER or MetaCyc_GHE0_1759_MONOMER

2. (1S,2R)-1-C-(indol-3-yl)glycerol 3-phosphate D-glyceraldehyde-3-phosphate-lyase (MNXR5141_i), EC 4.1.2.8, 4.2.1.20
   indole + D-glyceraldehyde 3-phosphate <-> (1S,2R)-1-C-(indol-3-yl)glycerol 3-phosphate(2-)  (intracellular)
   Genes: Lferr_1726 or MetaCyc_GHE0_1760_MONOMER or MetaCyc_GHE0_1759_MONOMER

3. 1-(2-Carboxyphenylamino)-1-deoxy-D-ribulose-5-phosphate carboxy-lyase(cyclizing) (MNXR3091_i), EC 4.1.1.48
   H(+) + 1-(2-carboxylatophenylamino)-1-deoxy-D-ribulose 5-phosphate(3-) <-> CO(2) + H2O + (1S,2R)-1-C-(indol-3-yl)glycerol 3-phosphate(2-)  (intracellular)
   Genes: Lferr_2843 or MetaCyc_GHE0_2898_MONOMER

4. prephenate hydro-lyase (decarboxylating; phenylpyruvate-forming) (MNXR4404_i), EC 1.3.1.12, 4.2.1.51, 4.2.1.91
   H(+) + prephenate <-> CO(2) + H2O + keto-phenylpyruvate  (intracellular)
   Genes: Lferr_1019

5. L-arogenate hydro-lyase (decarboxylating; L-phenylalanine-forming) (MNXR8552_i), EC 4.2.1.51, 4.2.1.91
   H(+) + L-arogenate(1-) <-> CO(2) + H2O + L-phenylalanine  (intracellular)
   Genes: Lferr_1019

6. Prephenate:NAD+ oxidoreductase(decarboxylating) (MNXR4402_i), EC 1.3.1.12, 1.3.1.43, 1.3.1.52
   prephenate + NAD(+) <-> NADH(2-) + CO(2) + 3-(4-hydroxyphenyl)pyruvate  (intracellular)
   Genes: Lferr_1022 or MetaCyc_GHE0_1042_MONOMER

7. L-tyrosine:2-oxoglutarate aminotransferase (MNXR32524_i), EC 2.6.1.1, 2.6.1.5, 2.6.1.57, 2.6.1.9
   2-oxoglutarate + L-tyrosine zwitterion <-> 3-(4-hydroxyphenyl)pyruvate + L-glutamate  (intracellular)
   Genes: Lferr_1687 or Lferr_1020 or Lferr_2651 or MetaCyc_GHE0_1719_MONOMER

8. Prephenate:NADP+ oxidoreductase(decarboxylating) (MNXR4403_i), EC 1.3.1.13, 1.3.1.43
   CO(2) + 3-(4-hydroxyphenyl)pyruvate + NADPH <-> NADP(+) + prephenate  (intracellular)
   Genes: Lferr_1022 or MetaCyc_GHE0_1042_MONOMER

9. Shikimate:NADP+ 3-oxidoreductase (MNXR55917_i), EC 1.1.1.25, 1.1.1.282
   H(+) + NADPH + 3-Dehydroshikimate <-> NADP(+) + shikimate  (intracellular)
   Genes: Lferr_0361 or MetaCyc_GHE0_363_MONOMER

10. ATP:shikimate 3-phosphotransferase (MNXR4842_i), EC 2.7.1.71
   H(+) + 3-phosphoshikimate + ADP <-> ATP + shikimate  (intracellular)
   Genes: Lferr_0882 or MetaCyc_GHE0_898_MONOMER

11. Shikimate:pyrroloquinoline-quinone 3-oxidoreductase (MNXR59365_i), EC 1.1.5.8, 1.1.99.25
   3-Dehydroshikimate + pyrroloquinoline quinol(3-) <-> pyrroloquinoline quinone + shikimate  (intracellular)
   Genes: Lferr_0361

12. shikimate:NAD+ 3-oxidoreductase (MNXR56274_i), EC 1.1.1.-, 1.1.1.25, 1.1.1.282
   H(+) + NADH(2-) + 3-Dehydroshikimate <-> shikimate + NAD(+)  (intracellular)
   Genes: Lferr_0361

13. L-phenylalanine:NAD+ oxidoreductase (deaminating) (MNXR7121_i), EC 1.4.1.20, 1.4.1.9
   H2O + NAD(+) + L-phenylalanine <-> H(+) + NADH(2-) + NH4(+) + keto-phenylpyruvate  (intracellular)
   Genes: Lferr_1020 or Lferr_1687 or Lferr_2651

14. chorismate pyruvate-lyase (amino-accepting; anthranilate-forming) (MNXR729_i), EC 4.1.3.27
   H(+) + anthranilate + H2O + pyruvate <-> NH4(+) + chorismate(2-)  (intracellular)
   Genes: Lferr_2845 or Lferr_2846

15. 5-O-(1-Carboxyvinyl)-3-phosphoshikimate phosphate-lyase (chorismate-forming) (MNXR1160_i), EC 4.2.3.5
   chorismate(2-) + phosphate <-> 5-O-(1-carboxylatovinyl)-3-phosphonatoshikimate  (intracellular)
   Genes: Lferr_1640 or MetaCyc_GHE0_1671_MONOMER

16. Phosphoenolpyruvate:3-phosphoshikimate 5-O-(1-carboxyvinyl)-transferase (MNXR4464_i), EC 2.5.1.19
   3-phosphoshikimate + phosphoenolpyruvate <-> 5-O-(1-carboxylatovinyl)-3-phosphonatoshikimate + phosphate  (intracellular)
   Genes: Lferr_1023 or MetaCyc_GHE0_1043_MONOMER

17. Chorismate pyruvate-lyase (amino-accepting) (MNXR32743_i), EC 4.1.3.27
   H(+) + anthranilate + pyruvate + L-glutamate <-> chorismate(2-) + L-glutamine zwitterion  (intracellular)
   Genes: Lferr_2845 or Lferr_2846 or MetaCyc_GHE0_760_MONOMER or MetaCyc_GHE0_2900_MONOMER or MetaCyc_GHE0_2901_MONOMER

18. Chorismate pyruvatemutase (MNXR1159_i), EC 5.4.99.5
   chorismate(2-) <-> prephenate  (intracellular)
   Genes: Lferr_1019 or MetaCyc_GHE0_1039_MONOMER

19. L-Phenylalanine:oxygen oxidoreductase (deaminating) (MNXR10200_i), EC 1.4.3.2
   H2O + dioxygen + L-phenylalanine <-> NH4(+) + keto-phenylpyruvate + hydrogen peroxide  (intracellular)
   Genes: Lferr_1020 or Lferr_1687 or Lferr_2651

20. L-Tyrosine:oxygen oxidoreductase (deaminating) (MNXR14134_i), EC 1.4.3.2
   H(+) + H2O + dioxygen + L-tyrosine zwitterion <-> H(+) + NH4(+) + 3-(4-hydroxyphenyl)pyruvate + hydrogen peroxide  (intracellular)
   Genes: Lferr_1020 or Lferr_1687 or Lferr_2651

21. L-tyrosine:pyruvate aminotransferase (MNXR18726_i), EC 2.6.1.58
   pyruvate + L-tyrosine zwitterion <-> 3-(4-hydroxyphenyl)pyruvate + L-alanine zwitterion  (intracellular)
   Genes: Lferr_1020 or Lferr_1687 or Lferr_2651

22. L-phenylalanine:pyruvate aminotransferase (MNXR8072_i), EC 2.6.1.58
   pyruvate + L-phenylalanine <-> keto-phenylpyruvate + L-alanine zwitterion  (intracellular)
   Genes: Lferr_1020 or Lferr_1687 or Lferr_2651

23. L-Phenylalanine:2-oxoglutarate aminotransferase (MNXR32168_i), EC 2.6.1.1, 2.6.1.24, 2.6.1.42, 2.6.1.5, 2.6.1.57, 2.6.1.58, 2.6.1.60, 2.6.1.7, 2.6.1.9
   2-oxoglutarate + L-phenylalanine <-> keto-phenylpyruvate + L-glutamate  (intracellular)
   Genes: Lferr_1020 or Lferr_2651 or Lferr_1687

24. L-serine hydro-lyase (adding indole; L-tryptophan-forming) (MNXR5140_i), EC 4.2.1.122, 4.2.1.20
   H2O + L-tryptophan zwitterion <-> indole + L-serine  (intracellular)
   Genes: Lferr_1727 or Lferr_1726 or MetaCyc_GHE0_1760_MONOMER or MetaCyc_GHE0_1759_MONOMER

25. Phosphoenolpyruvate:D-erythrose-4-phosphate C-(1-carboxyvinyl)transferase (phosphate hydrolysing, 2-carboxy-2-oxoethyl-forming) (MNXR1486_i), EC 2.5.1.54, 4.1.2.15
   H2O + D-erythrose 4-phosphate(2-) + phosphoenolpyruvate <-> 7-phospho-2-dehydro-3-deoxy-D-arabino-heptonate + phosphate  (intracellular)
   Genes: Lferr_1021 or Lferr_2297 or MetaCyc_GHE0_1041_MONOMER or MetaCyc_GHE0_2342_MONOMER

26. 2-Dehydro-3-deoxy-D-arabino-heptonate 7-phosphate phosphate-lyase (cyclyzing) (MNXR1594_i), EC 4.2.3.4, 4.6.1.3
   (-)-3-dehydroquinate + phosphate <-> 7-phospho-2-dehydro-3-deoxy-D-arabino-heptonate  (intracellular)
   Genes: Lferr_0881 or MetaCyc_GHE0_897_MONOMER

27. N-(5-Phospho-D-ribosyl)anthranilate:pyrophosphate phosphoribosyl-transferase (MNXR55047_i), EC 2.4.2.18
   anthranilate + 5-phosphoribosyl diphosphate <-> diphosphate(3-) + N-(5-phosphonato-beta-D-ribosyl)anthranilate  (intracellular)
   Genes: Lferr_2844 or MetaCyc_GHE0_2899_MONOMER

28. N-(5-Phospho-beta-D-ribosyl)anthranilate ketol-isomerase (MNXR4422_i), EC 5.3.1.24
   N-(5-phosphonato-beta-D-ribosyl)anthranilate <-> 1-(2-carboxylatophenylamino)-1-deoxy-D-ribulose 5-phosphate(3-)  (intracellular)
   Genes: Lferr_1728 or MetaCyc_GHE0_1761_MONOMER

29. 3-Dehydroquinate hydro-lyase (MNXR55233_i), EC 4.2.1.10
   H2O + 3-Dehydroshikimate <-> (-)-3-dehydroquinate  (intracellular)
   Genes: Lferr_0376 or MetaCyc_GHE0_378_MONOMER

Genes: Lferr_1726, Lferr_1727, MetaCyc_GHE0_1760_MONOMER, MetaCyc_GHE0_1759_MONOMER, Lferr_1687, Lferr_1020, Lferr_2651, MetaCyc_GHE0_1719_MONOMER, Lferr_1021, Lferr_2297, MetaCyc_GHE0_1041_MONOMER, MetaCyc_GHE0_2342_MONOMER, Lferr_1640, MetaCyc_GHE0_1671_MONOMER, Lferr_2843, MetaCyc_GHE0_2898_MONOMER, Lferr_1728, MetaCyc_GHE0_1761_MONOMER, Lferr_2844, MetaCyc_GHE0_2899_MONOMER, Lferr_2845, Lferr_2846, MetaCyc_GHE0_760_MONOMER, MetaCyc_GHE0_2900_MONOMER, MetaCyc_GHE0_2901_MONOMER, Lferr_1019, MetaCyc_GHE0_1039_MONOMER, Lferr_1022, MetaCyc_GHE0_1042_MONOMER, Lferr_1023, MetaCyc_GHE0_1043_MONOMER, Lferr_0882, MetaCyc_GHE0_898_MONOMER, Lferr_0361, MetaCyc_GHE0_363_MONOMER, Lferr_0376, MetaCyc_GHE0_378_MONOMER, Lferr_0881, MetaCyc_GHE0_897_MONOMER